AGORA2 Helicobacter pylori HP260AFi: Cholesterol metabolism
Organism: Helicobacter pylori HP260AFi
4 reactions and 3 genes.
Reactions are grouped by the subsystem they have in other AGORA2 strains.

1. Dimethylallyltranstransferase (DMATT), EC 2.5.1.1
   Dimethylallyl diphosphate + Isopentenyl diphosphate => Geranyl diphosphate + Diphosphate  (cytoplasm)
   Genes: unknown genes and HMPREF1448_RS08550 and unknown gene

2. Geranyltranstransferase (GRTT), EC 2.5.1.10
   Geranyl diphosphate + Isopentenyl diphosphate => Farnesyl diphosphate + Diphosphate  (cytoplasm)
   Genes: (unknown gene and HMPREF1448_RS08550 and unknown genes or HMPREF1448_RS08550

3. Farnesyltranstransferase (Trans, Trans, Cis-Geranylgeranyl Diphosphate-Generating) (FT), EC 2.5.1.-
   Farnesyl diphosphate + Isopentenyl diphosphate => Diphosphate + trans,trans,cis-Geranylgeranyl diphosphate  (cytoplasm)
   Genes: HMPREF1448_RS03585

4. Squalene epoxidase (nad[c]) (SQLE)
   H+ + NADH + O2 + squalene => (S)-2,3-epoxysqualene + H2O + NAD+  (cytoplasm)
   Genes: sodB [WP_000494623.1]